Arginine and proline metabolism in an organism or community that the file does not name
Subsystem of tarmodel (hongzhonglu/AlphaGEM), a genome-scale metabolic model of an organism or community that the file does not name. It holds 27 reactions and 25 genes.

reaction | equation | compartment | EC | gene rule | PMID
r_0145: adenosylmethionine decarboxylase | H+ + S-adenosyl-L-methionine → carbon dioxide + S-adenosylmethioninamine | cytosol | 4.1.1.50 | A0A1D8PMZ8 | 3087344
r_1001: spermidine synthase | putrescine + S-adenosylmethioninamine → 5'-S-methyl-5'-thioadenosine + H+ + spermidine | cytosol | 2.5.1.16 | Q59Z50 | -
r_0331: deoxyhypusine synthase, cytosolic/mitochondrial | H2O [cytosol] + spermidine [cytosol] + ubiquinone-6 [mitochondrion] → 4-aminobutanal [cytosol] + trimethylenediamine [cytosol] + ubiquinol-6 [mitochondrion] | several | 2.5.1.46 | A0A1D8PJD2 | -
r_4292: 4-Aminobutyraldehyde:NAD+ oxidoreductase | 4-aminobutanal + H2O + NADP(+) ⇌ gamma-aminobutyrate + 2 H+ + NADPH | cytosol | 1.2.1.3 | Q5AH20 or A0A1D8PC76 | -
r_4293: 4-aminobutanal:NAD+ 1-oxidoreductase; 4-aminobutyraldehyde:NAD+ oxidoreductase | 4-aminobutanal + H2O + NAD → gamma-aminobutyrate + 2 H+ + NADH | cytosol | 1.2.1.3 | Q5AH20 or A0A1D8PC76 | -
r_2050: spermidine acetyltransferase | acetyl-CoA + spermidine → coenzyme A + H+ + N(1)-acetylspermidine | cytosol | - | - | -
r_0929: polyamine oxidase | H2O + N(1)-acetylspermidine + oxygen → 3-aminopropanal + hydrogen peroxide + N-acetylputrescine | cytosol | 1.5.3.17 | Q5AMQ8 or A0A1D8PDW7 or P31225 | 12670477
r_0199: amidase | 4-guanidinobutanamide + H2O → 4-guanidinobutanoic acid + ammonium | cytosol | 6.3.5.7 | Q5AK64 or A0A1D8PR62 or Q5AGY1 or A0A1D8PPY3 | -
r_0672: L-1-pyrroline-3-hydroxy-5-carboxylate dehydrogenase | 1-pyrroline-3-hydroxy-5-carboxylic acid + 2 H2O + NAD ⇌ erythro-4-hydroxy-L-glutamic acid + H+ + NADH | mitochondrion | 1.2.1.88 | Q5AK46 | -
r_0673: L-4-hydroxyglutamate semialdehyde dehydrogenase | H2O + L-4-hydroxyglutamic semialdehyde + NAD ⇌ erythro-4-hydroxy-L-glutamic acid + 2 H+ + NADH | mitochondrion | 1.2.1.88 | Q5AK46 | -
r_0681: L-erythro-4-hydroxyglutamate:2-oxoglutarate aminotransferase | 2-oxoglutarate + erythro-4-hydroxy-L-glutamic acid → 4-hydroxy-2-oxoglutarate + L-glutamate | cytosol | 2.6.1.1 | A0A1D8PL85 or Q59N40 or A0A1D8PCX5 or A0A1D8PHC9 | -
r_0468: glutamate 5-kinase | ATP + L-glutamate → ADP + L-gamma-glutamyl phosphate | cytosol | 2.7.2.11 | A0A1D8PU95 | -
r_0473: glutamate-5-semialdehyde dehydrogenase | H+ + L-gamma-glutamyl phosphate + NADPH → L-glutamic 5-semialdehyde + NADP(+) + phosphate | cytosol | 1.2.1.41 | Q5ADR2 | -
r_1887: L-glutamate 5-semialdehyde dehydratase | L-glutamic 5-semialdehyde ⇌ 1-pyrroline-5-carboxylate + H+ + H2O | cytosol | - | - | -
r_0957: pyrroline-5-carboxylate reductase | 1-pyrroline-5-carboxylate + 2 H+ + NADPH → L-proline + NADP(+) | cytosol | 1.5.1.2 | A0A1D8PKZ7 | -
r_0683: L-erythro-4-hydroxyglutamate:2-oxoglutarate aminotransferase | 2-oxoglutarate + erythro-4-hydroxy-L-glutamic acid → 4-hydroxy-2-oxoglutarate + L-glutamate | compartment p | 2.6.1.1 | A0A1D8PL85 or Q59N40 or A0A1D8PCX5 or A0A1D8PHC9 | -
r_0687: L-hydroxyproline reductase (NADP) | 1-pyrroline-3-hydroxy-5-carboxylic acid + 2 H+ + NADPH → NADP(+) + trans-4-hydroxy-L-proline | cytosol | 1.5.1.2 | A0A1D8PKZ7 | -
r_0817: ornithine decarboxylase | H+ + ornithine → carbon dioxide + putrescine | cytosol | 4.1.1.17 | P78599 | -
r_0819: ornithine transaminase | 2-oxoglutarate + ornithine → L-glutamate + L-glutamic 5-semialdehyde | cytosol | 2.6.1.13 | A0A1D8PL14 | -
r_0937: poylamine oxidase | H2O + oxygen + spermine → 3-aminopropanal + hydrogen peroxide + spermidine | cytosol | 1.5.3.17 | Q5AMQ8 or A0A1D8PDW7 or P31225 | 12670477
r_0940: proline oxidase (NAD) | FAD + L-proline → 1-pyrroline-5-carboxylate + FADH2 | mitochondrion | 1.5.5.2 | A0A1D8PNH4 | -
r_1739: diamine transaminase | acetyl-CoA + spermine → coenzyme A + H+ + N(1)-acetylspermine | cytosol | - | Q5ALW1 or A0A1D8PFY0 | -
r_0936: poylamine oxidase | H2O + N(1)-acetylspermine + oxygen → 3-aminopropanal + hydrogen peroxide + N(1)-acetylspermidine | cytosol | 1.5.3.17 | Q5AMQ8 or A0A1D8PDW7 or P31225 | 12670477
r_1871: L-1-pyrroline-3-hydroxy-5-carboxylate spontaneous conversion to L-4-hydroxyglutamate semialdehyde | 1-pyrroline-3-hydroxy-5-carboxylic acid + H+ + H2O → L-4-hydroxyglutamic semialdehyde | mitochondrion | - | - | -
r_4302: N4-Acetylaminobutanal:NAD+ oxidoreductase | H2O + NAD + N4-Acetylaminobutanal ⇌ 2 H+ + NADH + 4-Acetamidobutanoate | cytosol | 1.2.1.3 | Q5AH20 or A0A1D8PC76 | -
r_4363: R07420 | N-phosphocreatine → phosphate + creatinine | cytosol | - | - | -
r_4366: ATP:L-arginine Nomega-phosphotransferase | ADP + H+ + N(omega)-phospho-L-arginine ⇌ ATP + L-arginine | cytosol | 2.7.3.3 | - | -